# Cardiolipin Biosynthesis CL(i-12:0/i-19:0/i-16:0/a-13:0)[rac] (SMP0524945)

Organism: Mus musculus
Category: Metabolite Pathway / Metabolic

## Summary
Cardiolipin (CL) is an important component of the inner mitochondrial membrane where it constitutes about 20% of the total lipid composition. It is essential for the optimal function of numerous enzymes that are involved in mitochondrial energy metabolism (Wikipedia). Cardiolipin biosynthesis occurs mainly in the mitochondria, but there also exists an alternative synthesis route for CDP-diacylglycerol that takes place in the endoplasmic reticulum. This second route may supplement this pathway. All membrane-localized enzymes are coloured dark green in the image. First, dihydroxyacetone phosphate (or glycerone phosphate) from glycolysis is used by the cytosolic enzyme glycerol-3-phosphate dehydrogenase [NAD(+)] to synthesize sn-glycerol 3-phosphate. Second, the mitochondrial outer membrane enzyme glycerol-3-phosphate acyltransferase esterifies an acyl-group to the sn-1 position of sn-glycerol 3-phosphate to form 1-acyl-sn-glycerol 3-phosphate (lysophosphatidic acid or LPA). Third, the enzyme 1-acyl-sn-glycerol-3-phosphate acyltransferase converts LPA into phosphatidic acid (PA or 1,2-diacyl-sn-glycerol 3-phosphate) by esterifying an acyl-group to the sn-2 position of the glycerol backbone. PA is then transferred to the inner mitochondrial membrane to continue cardiolipin synthesis. Fourth, magnesium-dependent phosphatidate cytidylyltransferase catalyzes the conversion of PA into CDP-diacylglycerol. Fifth, CDP-diacylglycerol--glycerol-3-phosphate 3-phosphatidyltransferase synthesizes phosphatidylglycerophosphate (PGP). Sixth, phosphatidylglycerophosphatase and protein-tyrosine phosphatase dephosphorylates PGP to form phosphatidylglycerol (PG). Last, cardiolipin synthase catalyzes the synthesis of cardiolipin by transferring a phosphatidyl group from a second CDP-diacylglycerol to PG. It requires a divalent metal cation cofactor.

## Proteins
Glycerol-3-phosphate dehydrogenase [NAD(+)], cytoplasmic (Gpd1, P13707); Glycerol-3-phosphate dehydrogenase [NAD(+)], cytoplasmic (Gpd1, Q5DTS5); 1-Acyl-sn-glycerol-3-phosphate acyltransferase epsilon (Agpat5, Q9D1E8); 1-acyl-sn-glycerol-3-phosphate acyltransferase epsilon (Agpat5, Q8CGN6); Phosphatidate cytidylyltransferase 2 (Cds2, Q99L43); Phosphatidate cytidylyltransferase 2 (Cds2, Q6NSU1); CDP-diacylglycerol--glycerol-3-phosphate 3-phosphatidyltransferase, mitochondrial (Pgs1, Q8BHF7); CDP-diacylglycerol--glycerol-3-phosphate 3-phosphatidyltransferase, mitochondrial (Pgs1, Q8R4R7); Phosphatidylglycerophosphatase and protein-tyrosine phosphatase 1 (Ptpmt1, Q66GT5); Phosphatidylglycerophosphatase and protein-tyrosine phosphatase 1 (Ptpmt1, Q9D622); Glycerol-3-phosphate acyltransferase; Cardiolipin synthase

## Genes in the diagram
Gpam, Crls1

## Metabolites
CDP-DG(i-12:0/i-19:0); CDP-DG(i-16:0/a-13:0); Coenzyme A; Cytidine monophosphate; Cytidine triphosphate; Dihydroxyacetone phosphate; Glycerol 3-phosphate; Hydrogen Ion; Isododecanoyl-CoA; Isononadecanoyl-CoA; LysoPA(i-12:0/0:0); NAD; NADH; PA(i-12:0/i-19:0); PG(16:0/16:0); PGP(i-12:0/i-19:0); Phosphate; Pyrophosphate; Water

## Reactions among these elements
1. Dihydroxyacetone phosphate + NADH => Glycerol 3-phosphate + NAD; catalyst: Glycerol-3-phosphate dehydrogenase [NAD(+)], cytoplasmic (Gpd1)
2. Isododecanoyl-CoA + Glycerol 3-phosphate => Coenzyme A + LysoPA(i-12:0/0:0); catalyst: Glycerol-3-phosphate acyltransferase
3. LysoPA(i-12:0/0:0) + Isononadecanoyl-CoA => PA(i-12:0/i-19:0) + Coenzyme A; catalyst: 1-Acyl-sn-glycerol-3-phosphate acyltransferase epsilon
4. Cytidine triphosphate + PA(i-12:0/i-19:0) => Pyrophosphate + CDP-DG(i-12:0/i-19:0); catalyst: Phosphatidate cytidylyltransferase 2
5. CDP-DG(i-12:0/i-19:0) + Glycerol 3-phosphate => PGP(i-12:0/i-19:0) + Cytidine monophosphate; catalyst: CDP-diacylglycerol--glycerol-3-phosphate 3-phosphatidyltransferase, mitochondrial

## References
PMID 3027100, PMID 3755721, PMID 3015943, PMID 1721057, PMID 16682971, PMID 16141072